# Cardiolipin Biosynthesis CL(18:0/22:5(7Z,10Z,13Z,16Z,19Z)/20:3(11Z,14Z,17Z)/22:5(4Z,7Z,10Z,13Z,16Z)) (SMP0651457)

Organism: Rattus norvegicus
Category: Metabolite Pathway / Metabolic

## Description
Cardiolipin (CL) is an important component of the inner mitochondrial membrane where it constitutes about 20% of the total lipid composition. It is essential for the optimal function of numerous enzymes that are involved in mitochondrial energy metabolism (Wikipedia). Cardiolipin biosynthesis occurs mainly in the mitochondria, but there also exists an alternative synthesis route for CDP-diacylglycerol that takes place in the endoplasmic reticulum. This second route may supplement this pathway. All membrane-localized enzymes are coloured dark green in the image. First, dihydroxyacetone phosphate (or glycerone phosphate) from glycolysis is used by the cytosolic enzyme glycerol-3-phosphate dehydrogenase [NAD(+)] to synthesize sn-glycerol 3-phosphate. Second, the mitochondrial outer membrane enzyme glycerol-3-phosphate acyltransferase esterifies an acyl-group to the sn-1 position of sn-glycerol 3-phosphate to form 1-acyl-sn-glycerol 3-phosphate (lysophosphatidic acid or LPA). Third, the enzyme 1-acyl-sn-glycerol-3-phosphate acyltransferase converts LPA into phosphatidic acid (PA or 1,2-diacyl-sn-glycerol 3-phosphate) by esterifying an acyl-group to the sn-2 position of the glycerol backbone. PA is then transferred to the inner mitochondrial membrane to continue cardiolipin synthesis. Fourth, magnesium-dependent phosphatidate cytidylyltransferase catalyzes the conversion of PA into CDP-diacylglycerol. Fifth, CDP-diacylglycerol--glycerol-3-phosphate 3-phosphatidyltransferase synthesizes phosphatidylglycerophosphate (PGP). Sixth, phosphatidylglycerophosphatase and protein-tyrosine phosphatase dephosphorylates PGP to form phosphatidylglycerol (PG). Last, cardiolipin synthase catalyzes the synthesis of cardiolipin by transferring a phosphatidyl group from a second CDP-diacylglycerol to PG. It requires a divalent metal cation cofactor.

## References
PMID 15057822, PMID 22673903, PMID 15489334, PMID 15632090